One subsystem of EMBL GEMs Fulvimarina pelagi HTCC2506, a genome-scale metabolic model of Fulvimarina pelagi HTCC2506: 4 reactions and 4 genes.
The model file names no subsystems; reactions are grouped by the subsystem or pathway that their identifiers have in BiGG, VMH, KEGG or MetaCyc, so a group may be only a fragment of its pathway.

- ATP + Coenzyme A + Hexadecanoate (n-C16:0) => AMP + Palmitoyl-CoA (n-C16:0CoA) + Diphosphate in the cytosol. Fatty acid  CoA ligase  hexadecanoate (EC 6.2.1.3), encoded by WP_007066495.1 or WP_007066886.1 or WP_007067808.1 or WP_007068241.1.
- ATP + Coenzyme A + Hexadecenoate (n-C16:1) => AMP + Hexadecenoyl-CoA (n-C16:1CoA) + Diphosphate in the cytosol. Fatty acid  CoA ligase  hexadecenoate, encoded by WP_007066495.1 or WP_007066886.1 or WP_007067808.1.
- ATP + Coenzyme A + Octadecanoate (n-C18:0) => AMP + Diphosphate + Stearoyl-CoA (n-C18:0CoA) in the cytosol. Fatty acid  CoA ligase  octadecanoate (EC 6.2.1.3), no gene assigned.
- ATP + Coenzyme A + Octadecenoate (n-C18:1) => AMP + Octadecenoyl-CoA (n-C18:1CoA) + Diphosphate in the cytosol. Fatty acid  CoA ligase  octadecenoate, encoded by WP_007066495.1 or WP_007066886.1 or WP_007067808.1.

Subsystem: Fatty acid activation